Starch and sucrose metabolism in Lactobacillus delbrueckii
Subsystem of Lactobacillus delbrueckii strain Lacto_22L (Tjmoutinho/Lactobacillus), a genome-scale metabolic model of Lactobacillus delbrueckii. It holds 9 reactions and 10 genes.
The model file names no subsystems; reactions are grouped by the subsystem or pathway that their identifiers have in BiGG, VMH, KEGG or MetaCyc, so a group may be only a fragment of its pathway.

1. ATP:alpha-D-glucose-1-phosphate adenylyltransferase, EC 2.7.7.27
   ATP + Glucose-1-phosphate ⇌ PPi + ADPglucose  (cytosol)
   Genes: 1584_._14_._peg_._747 and 1584_._14_._peg_._748

2. alpha,alpha-Trehalose:orthophosphate beta-D-glucosyltransferase, EC 2.4.1.64
   Phosphate + TRHL ⇌ D-Glucose + beta-D-Glucose 1-phosphate  (cytosol)
   Genes: 1584_._14_._peg_._1984

3. Maltose:phosphate 1-beta-D-glucosyltransferase, EC 2.4.1.8
   Phosphate + Maltose ⇌ D-Glucose + beta-D-Glucose 1-phosphate  (cytosol)
   Genes: 1584_._14_._peg_._1984

4. alpha,alpha-Trehalose-6-phosphate phosphoglucohydrolase, EC 3.2.1.122, 3.2.1.93
   H2O + Trehalose 6-phosphate ⇌ D-Glucose + D-glucose-6-phosphate  (cytosol)
   Genes: 1584_._14_._peg_._741

5. Maltodextrin glucosidase (maltotriose), EC 2.4.1.8, 3.2.1.20
   H2O + Amylotriose ⇌ D-Glucose + Maltose  (cytosol)
   Genes: 1584_._14_._peg_._1982

6. maltose glucohydrolase, EC 3.2.1.20
   H2O + Maltose → 2 D-Glucose  (cytosol)
   Genes: 1584_._14_._peg_._1982 or 1584_._14_._peg_._1991

7. beta-D-Glucose 1-phosphate 1,6-phosphomutase, EC 5.4.2.6
   beta-D-Glucose 1-phosphate ⇌ beta-D-Glucose 6-phosphate  (cytosol)
   Genes: 1584_._14_._peg_._1985 or 1584_._14_._peg_._1985

8. 3-phospho-D-glyceroyl-phosphate:alpha-D-glucose-1-phosphate 6-phosphotransferase, EC 2.7.1.106
   H+ + Glucose-1-phosphate + 1,3-Bisphospho-D-glycerate ⇌ 3-Phosphoglycerate + alpha-D-glucose-1,6-biphosphate  (cytosol)
   Genes: 1584_._14_._peg_._1599 or 1584_._14_._peg_._738

9. Maltose-6'-phosphate 6-phosphoglucohydrolase, EC 3.2.1.122
   H2O + maltose-6-phosphate → D-Glucose + D-glucose-6-phosphate  (cytosol)
   Genes: 1584_._14_._peg_._795

Genes: 1584_._14_._peg_._1982, 1584_._14_._peg_._1991, 1584_._14_._peg_._747, 1584_._14_._peg_._748, 1584_._14_._peg_._1984, 1584_._14_._peg_._1599, 1584_._14_._peg_._738, 1584_._14_._peg_._1985, 1584_._14_._peg_._741, 1584_._14_._peg_._795